HEPARAN SULFATE DEGRADATION in an organism or community that the file does not name
Subsystem of reduced_model_S37 (LewisLabUCSD/iCHO3K), a genome-scale metabolic model of an organism or community that the file does not name. It holds 27 reactions and 8 genes.

1. heparan sulfate proteoglycan protease, lysosome (endosome)
   h2o + heparan sulfate proteoglycan => protein-linked serine residue (glycosaminoglycan attachment site) + heparan sulfate, free chain  (lysosome)

2. N-acetylglucosamine-6-sulfatase, lysosomal
   h2o + heparan sulfate, free chain <=> H+ + sulfate + heparan sulfate, degradation product 1  (lysosome)
   Genes: Gns

3. heparan-N-sulfatase, lysosomal
   h2o + heparan sulfate, degradation product 1 => H+ + sulfate + heparan sulfate, degradation product 2  (lysosome)
   Genes: Sgsh

4. heparan-glucosaminide N-acetyltransferase, lysosomal
   acetyl-coa [cytosol] + heparan sulfate, degradation product 2 [lysosome] => CoA [cytosol] + H+ [lysosome] + heparan sulfate, degradation product 3 [lysosome]
   Genes: Hgsnat

5. alpha-N-acetylglucosaminidase, lysosomal
   h2o + heparan sulfate, degradation product 3 => n-acetyl-d-glucosamine + heparan sulfate, degradation product 4  (lysosome)
   Genes: Naglu

6. alpha-L-iduronidase, lysosomal
   h2o + heparan sulfate, degradation product 4 => l-iduronate + heparan sulfate, degradation product 5  (lysosome)
   Genes: Idua

7. N-acetylglucosamine-6-sulfatase, lysosomal
   h2o + heparan sulfate, degradation product 5 <=> H+ + sulfate + heparan sulfate, degradation product 6  (lysosome)
   Genes: Gns

8. heparan-N-sulfatase, lysosomal
   h2o + heparan sulfate, degradation product 6 => H+ + sulfate + heparan sulfate, degradation product 7  (lysosome)
   Genes: Sgsh

9. heparan-glucosaminide N-acetyltransferase, lysosomal
   acetyl-coa [cytosol] + heparan sulfate, degradation product 7 [lysosome] => CoA [cytosol] + H+ [lysosome] + heparan sulfate, degradation product 8 [lysosome]
   Genes: Hgsnat

10. alpha-N-acetylglucosaminidase, lysosomal
   h2o + heparan sulfate, degradation product 8 => n-acetyl-d-glucosamine + heparan sulfate, degradation product 9  (lysosome)
   Genes: Naglu

11. beta-glucuronidase, lysosomal
   h2o + heparan sulfate, degradation product 9 => d-glucuronate + heparan sulfate, degradation product 10  (lysosome)
   Genes: Hpse or Gusb

12. N-acetylglucosamine-3-sulfatase, lysosomal
   h2o + heparan sulfate, degradation product 10 <=> H+ + sulfate + heparan sulfate, degradation product 11  (lysosome)

13. N-acetylglucosamine-6-sulfatase, lysosomal
   h2o + heparan sulfate, degradation product 11 <=> H+ + sulfate + heparan sulfate, degradation product 12  (lysosome)
   Genes: Gns

14. heparan-N-sulfatase, lysosomal
   h2o + heparan sulfate, degradation product 12 => H+ + sulfate + heparan sulfate, degradation product 13  (lysosome)
   Genes: Sgsh

15. heparan-glucosaminide N-acetyltransferase, lysosomal
   acetyl-coa [cytosol] + heparan sulfate, degradation product 13 [lysosome] => CoA [cytosol] + H+ [lysosome] + heparan sulfate, degradation product 14 [lysosome]
   Genes: Hgsnat

16. alpha-N-acetylglucosaminidase, lysosomal
   h2o + heparan sulfate, degradation product 14 => n-acetyl-d-glucosamine + heparan sulfate, degradation product 15  (lysosome)
   Genes: Naglu

17. iduronate-2-sulfatase, lysosomal
   h2o + heparan sulfate, degradation product 15 => H+ + sulfate + heparan sulfate, degradation product 16  (lysosome)
   Genes: Ids

18. alpha-L-iduronidase, lysosomal
   h2o + heparan sulfate, degradation product 16 => l-iduronate + heparan sulfate, degradation product 17  (lysosome)
   Genes: Idua

19. N-acetylglucosamine-3-sulfatase, lysosomal
   h2o + heparan sulfate, degradation product 17 <=> H+ + sulfate + heparan sulfate, degradation product 18  (lysosome)

20. heparan-N-sulfatase, lysosomal
   h2o + heparan sulfate, degradation product 18 => H+ + sulfate + heparan sulfate, degradation product 19  (lysosome)
   Genes: Sgsh

21. heparan-glucosaminide N-acetyltransferase, lysosomal
   acetyl-coa [cytosol] + heparan sulfate, degradation product 19 [lysosome] => CoA [cytosol] + H+ [lysosome] + heparan sulfate, degradation product 20 [lysosome]
   Genes: Hgsnat

22. alpha-N-acetylglucosaminidase, lysosomal
   h2o + heparan sulfate, degradation product 20 => n-acetyl-d-glucosamine + heparan sulfate, degradation product 21  (lysosome)
   Genes: Naglu

23. iduronate-2-sulfatase, lysosomal
   h2o + heparan sulfate, degradation product 21 => H+ + sulfate + heparan sulfate, degradation product 22  (lysosome)
   Genes: Ids

24. alpha-L-iduronidase, lysosomal
   h2o + heparan sulfate, degradation product 22 => l-iduronate + heparan sulfate, degradation product 23  (lysosome)
   Genes: Idua

25. N-acetylglucosamine-3-sulfatase, lysosomal
   h2o + heparan sulfate, degradation product 23 <=> H+ + sulfate + heparan sulfate, degradation product 24  (lysosome)

26. alpha-N-acetylglucosaminidase, lysosomal
   h2o + heparan sulfate, degradation product 24 => n-acetyl-d-glucosamine + heparan sulfate, degradation product 25  (lysosome)
   Genes: Naglu

27. degradation of proteoglycan linkage region, lysosomal
   3 h2o + heparan sulfate, degradation product 25 => 2 d-galactose + d-glucuronate + aldehydo-d-xylose  (lysosome)

Genes: Hpse, Gusb, Naglu, Sgsh, Hgsnat, Idua, Ids, Gns